A KEGG organism pathway
Organism: Azoarcus sp. CIB (Prokaryotes > Bacteria > Betaproteobacteria > Azoarcus)
The steps and any description are KEGG's general ones. This genome's genes are matched to them by orthology.

[Reactions]
- Succinate semialdehyde => Succinate. Succinate semialdehyde + NAD+ + H2O <=> Succinate + NADH + H+ (R00713, EC 1.2.1.16). Catalysed by succinate-semialdehyde dehydrogenase / glutarate-semialdehyde dehydrogenase: AzCIB_2663.
- Succinate semialdehyde => Succinate. Succinate semialdehyde + NADP+ + H2O <=> Succinate + NADPH + H+ (R00714, EC 1.2.1.16, 1.2.1.79). Catalysed by succinate-semialdehyde dehydrogenase / glutarate-semialdehyde dehydrogenase: AzCIB_2663.
- L-Glutamate <=> Ammonia + 2-Oxoglutarate. L-Glutamate + NAD+ + H2O <=> 2-Oxoglutarate + Ammonia + NADH + H+ (R00243, EC 1.4.1.2, 1.4.1.3). Catalysed by glutamate dehydrogenase (NAD(P)+): AzCIB_1925, AzCIB_3390; glutamate dehydrogenase: AzCIB_0418, AzCIB_2361.
- L-Glutamate <=> Ammonia + 2-Oxoglutarate. L-Glutamate + NADP+ + H2O <=> 2-Oxoglutarate + Ammonia + NADPH + H+ (R00248, EC 1.4.1.13, 1.4.1.3, 1.4.1.4). Catalysed by glutamate dehydrogenase (NAD(P)+): AzCIB_1925, AzCIB_3390; glutamate dehydrogenase (NADP+): AzCIB_4079; glutamate synthase (NADPH) large chain: AzCIB_4160; glutamate synthase (NADPH) small chain: AzCIB_4159.
- L-Glutamine + 2-Oxoglutarate => L-Glutamate. 2 L-Glutamate + NADP+ <=> L-Glutamine + 2-Oxoglutarate + NADPH + H+ (R00114, EC 1.4.1.13). Catalysed by glutamate synthase (NADPH) large chain: AzCIB_4160; glutamate synthase (NADPH) small chain: AzCIB_4159.
- L-Glutamine => Ammonia + L-Glutamate. L-Glutamine + H2O <=> L-Glutamate + Ammonia (R00256, EC 3.5.1.38, 6.3.5.5). Catalysed by carbamoyl-phosphate synthase large subunit: AzCIB_3009; carbamoyl-phosphate synthase small subunit: AzCIB_3010; glutamin-(asparagin-)ase: AzCIB_3394.
- L-Glutamine => Carbamoyl phosphate. 2 ATP + L-Glutamine + HCO3- + H2O <=> 2 ADP + Orthophosphate + L-Glutamate + Carbamoyl phosphate (R00575, EC 6.3.5.5). Catalysed by carbamoyl-phosphate synthase large subunit: AzCIB_3009; carbamoyl-phosphate synthase small subunit: AzCIB_3010.
- L-Glutamine => D-Glucosamine 6-phosphate. L-Glutamine + D-Fructose 6-phosphate <=> L-Glutamate + D-Glucosamine 6-phosphate (R00768, EC 2.6.1.16). Catalysed by glutamine---fructose-6-phosphate transaminase (isomerizing): AzCIB_4155.
- L-Glutamine => 5-Phosphoribosylamine. 5-Phosphoribosylamine + Diphosphate + L-Glutamate <=> L-Glutamine + 5-Phospho-alpha-D-ribose 1-diphosphate + H2O (R01072, EC 2.4.2.14). Catalysed by amidophosphoribosyltransferase: AzCIB_3030.
- (S)-1-Pyrroline-5-carboxylate <=> L-Glutamate. (S)-1-Pyrroline-5-carboxylate + NAD+ + 2 H2O <=> L-Glutamate + NADH + H+ (R00707, EC 1.2.1.88). Catalysed by RHH-type transcriptional regulator, proline utilization regulon repressor / proline dehydrogenase / delta 1-pyrroline-5-carboxylate dehydrogenase: AzCIB_0765.
- (S)-1-Pyrroline-5-carboxylate <=> L-Glutamate. (S)-1-Pyrroline-5-carboxylate + NADP+ + 2 H2O <=> L-Glutamate + NADPH + H+ (R00708, EC 1.2.1.88). Catalysed by RHH-type transcriptional regulator, proline utilization regulon repressor / proline dehydrogenase / delta 1-pyrroline-5-carboxylate dehydrogenase: AzCIB_0765.
- L-Alanine <=> Pyruvate. L-Alanine + 2-Oxoglutarate <=> Pyruvate + L-Glutamate (R00258, EC 2.6.1.2). Catalysed by alanine-synthesizing transaminase: AzCIB_2902.
- Pyruvate => L-Alanine. L-Alanine + NAD+ + H2O <=> Pyruvate + Ammonia + NADH + H+ (R00396, EC 1.4.1.1). Catalysed by alanine dehydrogenase: AzCIB_0012.
- L-Aspartate => Oxaloacetate. L-Aspartate + H2O + Oxygen <=> Oxaloacetate + Ammonia + Hydrogen peroxide (R00357, EC 1.4.3.16). Catalysed by L-aspartate oxidase: AzCIB_2797.
- L-Asparagine => L-Aspartate. L-Asparagine + H2O <=> L-Aspartate + Ammonia (R00485, EC 3.5.1.1, 3.5.1.38). Catalysed by L-asparaginase: AzCIB_4218; glutamin-(asparagin-)ase: AzCIB_3394.
- L-Aspartate => Fumarate. L-Aspartate <=> Fumarate + Ammonia (R00490, EC 4.3.1.1). Catalysed by aspartate ammonia-lyase: AzCIB_2952.
- L-Aspartate <=> L-Asparagine. ATP + L-Aspartate + L-Glutamine + H2O <=> AMP + Diphosphate + L-Asparagine + L-Glutamate (R00578, EC 6.3.5.4). Catalysed by asparagine synthase (glutamine-hydrolysing): AzCIB_0286, AzCIB_3686, AzCIB_3679.
- L-Aspartate => N6-(1,2-Dicarboxyethyl)-AMP. GTP + IMP + L-Aspartate <=> GDP + Orthophosphate + N6-(1,2-Dicarboxyethyl)-AMP (R01135, EC 6.3.4.4). Catalysed by adenylosuccinate synthase: AzCIB_0731.
- N6-(1,2-Dicarboxyethyl)-AMP => Fumarate. N6-(1,2-Dicarboxyethyl)-AMP <=> Fumarate + AMP (R01083, EC 4.3.2.2). Catalysed by adenylosuccinate lyase: AzCIB_3772.
- L-Aspartate => N-Carbamoyl-L-aspartate. Carbamoyl phosphate + L-Aspartate <=> Orthophosphate + N-Carbamoyl-L-aspartate (R01397, EC 2.1.3.2). Catalysed by aspartate carbamoyltransferase catalytic subunit: AzCIB_3892.
- L-Aspartate => N-(L-Arginino)succinate. ATP + L-Citrulline + L-Aspartate <=> AMP + Diphosphate + N-(L-Arginino)succinate (R01954, EC 6.3.4.5). Catalysed by argininosuccinate synthase: AzCIB_3124.
- N-(L-Arginino)succinate => Fumarate. N-(L-Arginino)succinate <=> Fumarate + L-Arginine (R01086, EC 4.3.2.1). Catalysed by argininosuccinate lyase: AzCIB_0788.

This pathway is Alanine, aspartate and glutamate metabolism - Azoarcus sp. CIB.
KEGG pathway azi00250
Class: Metabolism > Amino acid metabolism
